Exchange/demand reaction in Escherichia sp 1 1 43
Subsystem of AGORA2 Escherichia sp 1 1 43, a genome-scale metabolic model of Escherichia sp 1 1 43, version 2.01. It holds 154 reactions and 78 genes.

1. Demand for ATP, Cytosolic
   ATP + Water → ADP + proton + hydrogenphosphate  (cytosol)

2. DNA replication
   → DNA replication  (cytosol)
   Genes: 457400.3.peg.1022 and 457400.3.peg.1776 and 457400.3.peg.1778 and 457400.3.peg.1779 and 457400.3.peg.1879 and 457400.3.peg.2041 and 457400.3.peg.267 and 457400.3.peg.334 and 457400.3.peg.976 and 457400.3.peg.985

3. Protein biosynthesis
   → Protein biosynthesis  (cytosol)
   Genes: 457400.3.peg.102 and 457400.3.peg.1021 and 457400.3.peg.1107 and 457400.3.peg.1126 and 457400.3.peg.1127 and 457400.3.peg.1169 and 457400.3.peg.1170 and 457400.3.peg.1237 and 457400.3.peg.1330 and 457400.3.peg.1336 and 457400.3.peg.1338 and 457400.3.peg.1339 and 457400.3.peg.1340 and 457400.3.peg.1341 and 457400.3.peg.1343 and 457400.3.peg.1344 and 457400.3.peg.1345 and 457400.3.peg.1346 and 457400.3.peg.1347 and 457400.3.peg.1348 and 457400.3.peg.1349 and 457400.3.peg.1350 and 457400.3.peg.1351 and 457400.3.peg.1352 and 457400.3.peg.1353 and 457400.3.peg.1354 and 457400.3.peg.1355 and 457400.3.peg.1356 and 457400.3.peg.1357 and 457400.3.peg.1358 and 457400.3.peg.1359 and 457400.3.peg.1360 and 457400.3.peg.1361 and 457400.3.peg.1362 and 457400.3.peg.1363 and 457400.3.peg.1383 and 457400.3.peg.1384 and 457400.3.peg.1427 and 457400.3.peg.1619 and 457400.3.peg.1620 and 457400.3.peg.1701 and 457400.3.peg.1702 and 457400.3.peg.1780 and 457400.3.peg.2042 and 457400.3.peg.2083 and 457400.3.peg.2084 and 457400.3.peg.2085 and 457400.3.peg.251 and 457400.3.peg.271 and 457400.3.peg.278 and 457400.3.peg.412 and 457400.3.peg.486 and 457400.3.peg.488 and 457400.3.peg.489 and 457400.3.peg.542 and 457400.3.peg.618 and 457400.3.peg.621 and 457400.3.peg.676 and 457400.3.peg.99

4. RNA transcription
   → RNA transcription  (cytosol)
   Genes: 457400.3.peg.1011 and 457400.3.peg.1024 and 457400.3.peg.1111 and 457400.3.peg.1337 and 457400.3.peg.1671 and 457400.3.peg.1781 and 457400.3.peg.2086 and 457400.3.peg.2087 and 457400.3.peg.619

Boundary reactions, cytosol, leaves the system: 4-Hydroxy-benzyl alcohol; 5-deoxyribose; Hydroquinone; Sodium; [ThiS protein].

Boundary reactions, cytosol, both ways: 4,5-dihydroxy-2,3-pentanedione; Produced biomass; Thiocarboxy-[ThiS protein].

Boundary reactions, extracellular space, both ways: 1,5-Diaminopentane; 2-Dehydro-3-deoxy-D-gluconate; 4-Aminobutanoate; Acetate; Acetaldehyde; Adenosine; Adenosylcobalamin; D-alanine; L-alanine; L-alanyl-L-aspartate; L-alanyl-L-glutamine; L-alanyl-L-glutamate; L-alanylglycine; L-alanyl-L-histidine; L-alanyl-L-leucine; L-alanyl-L-threonine; D-Arabinose; L-arabinose; Arbutin; arsenite; arsenate; L-aspartate; calcium(2+); Cob(I)alamin; Cob(II)alamin; Cadmium; L-cysteinylglycine; Citrate; Chloride; Carbon dioxide; Co2+; L-Carnitine; crotonobetaine; Cu2+; Cytidine; 2-deoxyadenosine; Deoxycytidine; laurate; Deoxyguanosine; 1,4-Dihydroxy-2-naphthoate; Deoxyinosine; 2-deoxy-D-ribose; Deoxyuridine; Ethanol; Fe2+; Fe3+; Ferrichrome; Formate; D-Fructose; L-Fucose 1-phosphate; Fumarate; D-Glucose 6-phosphate; D-Galactose; D-Galactarate; D-Galactonate; D-Galacturonate; gamma-butyrobetaine; D-glucose; D-gluconate; D-glucarate(2-); D-glucuronate; L-glutamate; Glycine; Glycyl-L-asparagine; Glycyl-L-aspartate; glycine betaine; Glycerol; Glycerol 3-phosphate; glycolate; Gly-Cys; Glycyl-L-glutamine; Glycyl-L-glutamate; Glycylleucine; Glycyl-L-methionine; Glycylphenylalanine; Glycylproline; Glycyl-L-tyrosine; Guanosine; proton; Hydrogen; Water; Hg2+; L-histidine; Hypoxanthine; L-isoleucine; Indole; Inosine; potassium; D-lactate; L-lactate; Lactulose; L-leucine; L-lysine; Maltose; Maltohexaose; maltotriose; D-Mannose 6-phosphate; mannotriose (beta-1,4); Melibiose; methanol; D-Methionine; L-methionine; L-methionyl-L-alanine; L-Methionine Sulfoxide; magnesium; Mn2+; D-Mannitol; Menaquinone 8; Sodium; Ammonium; NMN; Nitrite; Nitrate; O2; Lead; p-Cresol; L-phenylalanine; hydrogenphosphate; (R)-Pantothenate; Diphosphate; L-proline; Pyridoxal; D-ribose; Riboflavin; L-Rhamnose; Salicin; D-glucitol; D-serine; L-serine; sulfate; Succinate; Thiamin; L-threonine; Thymidine; Trehalose; L-tryptophan; L-tyrosine; Uridine; L-valine; Xanthine; aldehydo-D-xylose; Zinc.